AGORA 1.03 Lactobacillus salivarius salivarius UCC118: Butanoate metabolism
Organism: Lactobacillus salivarius salivarius UCC118
4 reactions and 3 genes.

1. acetolactate decarboxylase (ACLDC), EC 4.1.1.5
   (S)-2-Acetolactate + H+ -> (R)-Acetoin + CO2  (cytosol)
   Genes: 362948.14.peg.264

2. acetoacetyl-CoA reductase reversible (PHPB2i)
   Acetoacetyl-CoA + H+ + NADPH -> (S)-3-hydroxybutanoyl-CoA(4-) + NADP+  (cytosol)
   Genes: 362948.14.peg.212

3. succinate-semialdehyde dehydrogenase (NAD), reversible (SSALxr)
   H2O + NAD+ + Succinic semialdehyde <-> 2 H+ + NADH + Succinate  (cytosol)
   Genes: 362948.14.peg.1373

4. succinate-semialdehyde dehydrogenase (NADP), reversible (SSALyr)
   H2O + NADP+ + Succinic semialdehyde <-> 2 H+ + NADPH + Succinate  (cytosol)
   Genes: 362948.14.peg.1373